Xylene degradation in Staphylococcus cohnii
Subsystem of 29382.24 (emmamglass/PATHGENN), a genome-scale metabolic model of Staphylococcus cohnii. It holds 3 reactions and 3 genes.
The model file names no subsystems; reactions are grouped by the subsystem or pathway that their identifiers have in BiGG, VMH, KEGG or MetaCyc, so a group may be only a fragment of its pathway.
The model names genes by KEGG entries, such as scoh:BZ166_06460. These are probably homologs, not this organism's own genes.

1. 4-Methylcatechol:oxygen 2,3-oxidoreductase(decyclizing), EC 1.13.11.2
   4-Methylcatechol + O2 => 2-Hydroxy-5-methyl-cis,cis-muconic semialdehyde + H+  (cytosol)
   Genes: scoh:BZ166_06460 or scoh:BZ166_00030

2. 3-Methylcatechol:oxygen 2,3-oxidoreductase(decyclizing), EC 1.13.11.2
   3-Methylcatechol + O2 => 2-Hydroxy-6-oxo-hept-2,4-dienoate + H+  (cytosol)
   Genes: scoh:BZ166_06460 or scoh:BZ166_00030

3. 2-Hydroxy-5-Methyl-Cis,Cis-Muconate 2-Oxo-5-Methyl-Cis-Muconate Isomerase, EC 5.3.2.-
   2-Hydroxy-5-methyl-cis,cis-muconate <=> 2-Oxo-5-methyl-cis-muconate  (cytosol)
   Genes: scoh:BZ166_11500